AGORA2 Staphylococcus aureus A5948: Squalene and cholesterol synthesis
Organism: Staphylococcus aureus A5948
5 reactions and 5 genes.

1. Hydroxymethylglutaryl CoA synthase (HMGCOAS), EC 2.3.3.10
   CoA + H+ + Hydroxymethylglutaryl-CoA ⇌ Acetoacetyl-CoA + Acetyl-CoA + H2O  (cytosol)
   Genes: SAGG_RS11195

2. Mevalonate Kinase (ATP) Cytosol (MEVK1c)
   ATP + (R)-mevalonate → (R)-5-phosphonatomevalonate(3-) + ADP + H+  (cytosol)
   Genes: SAGG_RS08595

3. Phosphomevalonate Kinase, Cytosol (PMEVKc)
   (R)-5-phosphonatomevalonate(3-) + ATP → (R)-5-Diphosphomevalonate + ADP  (cytosol)
   Genes: SAGG_RS08585

4. Diphosphomevalonate Decarboxylase, Cytosol (DPMVDc)
   (R)-5-Diphosphomevalonate + ATP → ADP + CO2 + Isopentenyl diphosphate + phosphate  (cytosol)
   Genes: SAGG_RS08590

5. Isopentenyl-Diphosphate D-Isomerase (IPDDI), EC 5.3.3.2
   Isopentenyl diphosphate ⇌ Dimethylallyl diphosphate  (cytosol)
   Genes: SAGG_RS17370

Genes: SAGG_RS08590, SAGG_RS11195, SAGG_RS17370, SAGG_RS08595, SAGG_RS08585